Cardiolipin Biosynthesis CL(14:1(11Z)/15:0/15:1(9Z)/26:1(11Z)) (PW009743)

Organism: Saccharomyces cerevisiae S288C
Source: YMDB

Proteins
Probable 1-acyl-sn-glycerol-3-phosphate acyltransferase (SLC1, YDL052C, P33333); Glycerol-3-phosphate O-acyltransferase 1 (GPT1, YBL011W, P32784); Glycerol-3-phosphate O-acyltransferase 2 (GPT2, YKR067W, P36148); Lysophospholipid acyltransferase (ALE1, YOR175C, Q08548); CDP-diacylglycerol--glycerol-3-phosphate 3-phosphatidyltransferase (PGS1, YCL004W, P25578); Phosphatidate cytidylyltransferase (CDS1, YBR029C, P38221); Cardiolipin synthase (CRD1, YDL142C, Q07560); Lipase 5 (TGL5, YOR081C, Q12043); Lipase 4 (TGL4, YKR089C, P36165); Phosphatidylglycerophosphatase GEP4, mitochondrial (GEP4, YHR100C, P38812); Taz1p (N1NWI7); Cld1p (N1P9W4); Mitochondrial distribution and morphology protein 35 (MDM35, YKL053C-A, O60200); Mitochondrial distribution and morphology protein 10 (MDM10, YAL010C, P18409); Maintenance of mitochondrial morphology protein 1 (MMM1, YLL006W, P41800); Mitochondrial distribution and morphology protein 34 (MDM34, YGL219C, P53083); Phosphatidate cytidylyltransferase, mitochondrial (TAM41, YGR046W, P53230); Protein UPS1, mitochondrial (UPS1, YLR193C, Q05776); Lysophosphatidic acid:oleoyl-CoA acyltransferase 1 (LOA1, YPR139C, Q06508); Mitochondrial distribution and morphology protein 12 (MDM12, YOL009C, Q92328)

Metabolites
Coenzyme A; Glycerol 3-phosphate; Pyrophosphate; LPA(16:0/0:0); Cytidine triphosphate; Palmityl-CoA; Dihydroxyacetone phosphate; Cytidine monophosphate; NADPH; NADP; hexadec-2-enoyl-CoA; palmitoyl-CoA; hydron; water; phosphate; PA(16:0/16:1(9Z)); CL(14:1(11Z)/15:0/15:1(9Z)/26:1(11Z)); 1-MLCL(0:0/16:0/16:0/16:0); 2-MLCL(16:0/16:0/16:0/0:0); CDP-DG(14:1(11Z)/15:0); CDP-DG(15:1(9Z)/26:1(11Z)); PA(14:1(11Z)/15:0); PGP(16:0/16:0); PG(16:0/16:0); Glycerone phosphate

Reactions of these enzymes among the pathway's metabolites
1. PA(14:1(11Z)/15:0) + Hydrogen Ion + Cytidine triphosphate => Pyrophosphate + CDP-DG(14:1(11Z)/15:0); enzyme: Phosphatidate cytidylyltransferase (CDS1), Phosphatidate cytidylyltransferase, mitochondrial (TAM41)
2. CDP-DG(14:1(11Z)/15:0) + Glycerol 3-phosphate => PGP(16:0/16:0) + Hydrogen Ion + Cytidine monophosphate; enzyme: CDP-diacylglycerol--glycerol-3-phosphate 3-phosphatidyltransferase (PGS1)
3. PGP(16:0/16:0) + water => phosphate + PG(16:0/16:0); enzyme: Phosphatidylglycerophosphatase GEP4, mitochondrial (GEP4)
4. PG(16:0/16:0) + CDP-DG(15:1(9Z)/26:1(11Z)) => Cytidine monophosphate + Hydrogen Ion + CL(14:1(11Z)/15:0/15:1(9Z)/26:1(11Z)); enzyme: Cardiolipin synthase (CRD1)
5. CL(14:1(11Z)/15:0/15:1(9Z)/26:1(11Z)) => 1-MLCL(0:0/16:0/16:0/16:0); enzyme: Cld1p (N1P9W4)
6. 2-MLCL(16:0/16:0/16:0/0:0) => CL(14:1(11Z)/15:0/15:1(9Z)/26:1(11Z)); enzyme: Taz1p (N1NWI7)